Alternate Carbon Metabolism in Nevskia ramosa DSM 11499
Subsystem of EMBL GEMs Nevskia ramosa DSM 11499, a genome-scale metabolic model of Nevskia ramosa DSM 11499. It holds 72 reactions and 66 genes.
The model file names no subsystems; reactions are grouped by the subsystem or pathway that their identifiers have in BiGG, VMH, KEGG or MetaCyc, so a group may be only a fragment of its pathway.

reaction | equation | compartment | EC | gene rule | PMID
S-Propane-1,2-diol facilitated transport | (S)-Propane-1,2-diol [extracellular space] <=> (S)-Propane-1,2-diol [cytosol] | several | - | - | -
Lacaldehyde reductase (S-propane-1,2-diol forming) | H+ + L-Lactaldehyde + NADH <=> (S)-Propane-1,2-diol + NAD+ | cytosol | 1.1.1.77 | WP_022978354.1 | -
2hh24dd hydratase | H2O + 2-Hydroxyhepta-2-4-dienedioate => 2,4-Dihydroxyhept-2-enedioate | cytosol | - | WP_022976482.1 | -
2,4-dihydroxyhept-2-ene-1,7-dioic acid aldolase | 2,4-Dihydroxyhept-2-enedioate => Pyruvate + Succinic semialdehyde | cytosol | 4.1.2.52 | - | -
Methylisocitrate lyase | Methylisocitrate <=> Pyruvate + Succinate | cytosol | 4.1.3.30 | WP_022977423.1 | -
3-hydroxycinnamate hydroxylase | 3-hydroxycinnamic acid + H+ + NADH + O2 => 2,3-dihydroxicinnamic acid + H2O + NAD+ | cytosol | 1.14.13.127 | WP_022977356.1 | -
2,3-dihydroxycinnamate 1,2-dioxygenase | 2,3-dihydroxicinnamic acid + O2 => H+ + 2-hydroxy-6-ketononatrienedioate | cytosol | 1.13.11.16 | - | -
2-hydroxy-6-ketononotrienedioate hydrolase | H2O + 2-hydroxy-6-ketononatrienedioate => Fumarate + H+ + 2-Oxopent-4-enoate | cytosol | 3.7.1.14 | WP_022974991.1 | -
2-oxopent-4-enoate hydratase | H2O + 2-Oxopent-4-enoate => 4-Hydroxy-2-oxopentanoate | cytosol | 4.2.1.80 | WP_022974934.1 or WP_022976482.1 or WP_022976483.1 | -
4-hydroxy-2-oxopentanoate aldolase | 4-Hydroxy-2-oxopentanoate => Acetaldehyde + Pyruvate | cytosol | 4.1.3.39 | WP_022976480.1 or WP_022976847.1 | -
Aldehyde dehydrogenase (acetaldehyde, NAD) | Acetaldehyde + H2O + NAD+ => Acetate + 2 H+ + NADH | cytosol | 1.2.1.5 | WP_022975228.1 or WP_022976939.1 | -
3-(3-hydroxy-phenyl)propionate hydroxylase | 3-(3-hydroxy-phenyl)propionate + H+ + NADH + O2 => 3-(2,3-Dihydroxyphenyl)propanoate + H2O + NAD+ | cytosol | 1.14.13.127 | WP_022977356.1 | -
2,3-dihydroxypheylpropionate 1,2-dioxygenase | 3-(2,3-Dihydroxyphenyl)propanoate + O2 => H+ + 2-Hydroxy-6-oxonona-2,4-diene-1,9-dioate | cytosol | 1.13.11.16 | - | -
2-hydroxy-6-ketonona-2,4-dienedioic acid hydrolase | H2O + 2-Hydroxy-6-oxonona-2,4-diene-1,9-dioate => H+ + 2-Oxopent-4-enoate + Succinate | cytosol | 3.7.1.14 | WP_022974991.1 | -
5-dehydro-D-gluconate reductase | 5-Dehydro-D-gluconate + H+ + NADPH <=> D-Gluconate + NADP+ | cytosol | 1.1.1.69 | WP_022977881.1 or WP_022978652.1 | -
Arabinose-5-phosphate isomerase | D-Ribulose 5-phosphate <=> D-Arabinose 5-phosphate | cytosol | 5.3.1.13 | WP_051144371.1 | -
Acetate-CoA ligase (ADP-forming) | ATP + CoA + Propionate (n-C3:0) => ADP + Phosphate + Propanoyl-CoA | cytosol | 6.2.1.13 | WP_022975490.1 or WP_028475579.1 | -
2-methylcitrate synthase | H2O + Oxaloacetate + Propanoyl-CoA => 2-Methylcitrate + CoA + H+ | cytosol | 2.3.3.5 | WP_022977424.1 | -
2-methylcitrate dehydratase | 2-Methylcitrate => Cis-2-Methylaconitate + H2O | cytosol | 4.2.1.79 | - | -
2-methylisocitrate dehydratase | Cis-2-Methylaconitate + H2O <=> Methylisocitrate | cytosol | 4.2.1.99 | WP_022975889.1 or WP_022975890.1 or WP_022977425.1 | -
N-acetylmuramate 6-phosphate hydrolase | N-acetylmuramate 6-phosphate + H2O => N-Acetyl-D-glucosamine 6-phosphate + D-Lactate | cytosol | 4.2.1.126 | - | -
Alcohol dehydrogenase (glycerol) | D-Glyceraldehyde + H+ + NADH <=> Glycerol + NAD+ | cytosol | 1.1.1.72 | WP_022975267.1 or WP_022978354.1 | -
Glycerol kinase | ATP + Glycerol => ADP + Glycerol 3-phosphate + H+ | cytosol | 2.7.1.30 | WP_022976687.1 | -
Glycerol-3-phosphate dehydrogenase (NADP) | Glycerol 3-phosphate + NADP+ <=> Dihydroxyacetone phosphate + H+ + NADPH | cytosol | 1.1.1.94 | WP_022976337.1 | -
Alcohol dehydrogenase (butanol) | NAD+ + Butanol <=> Butanal + H+ + NADH | cytosol | 1.1.1, 1.1.1.- | WP_022978354.1 | -
Aldehyde dehydrogenase (butanal, NAD) | Butanal + H2O + NAD+ => Butyrate (n-C4:0) + 2 H+ + NADH | cytosol | - | WP_022975228.1 or WP_022976939.1 | -
Allantoate amidohydrolase | Allantoate + 2 H+ + 2 H2O => CO2 + 2 Ammonium + (-)-Ureidoglycolate | cytosol | 3.5.3.9 | WP_022975912.1 | -
L-fucose isomerase | D Arabinose <=> D-Ribulose | cytosol | 5.3.1.3 | WP_022975604.1 | -
3,5-cyclic-nucleotide phosphodiesterase | H2O + Cyclic diguanosine monophosphate => H+ + 5-Phosphoguanylyl(3->5)guanosine | cytosol | - | WP_022978701.1 or WP_033417507.1 or WP_084711504.1 or WP_084711602.1 | -
Cytidine hydrolase | Cytidine + H2O => Cytosine + D-Ribose | cytosol | 3.2.2.8 | WP_022977532.1 | -
Ribokinase | ATP + D-Ribose => ADP + H+ + Alpha-D-Ribose 5-phosphate | cytosol | 2.7.1.15 | - | -
Phosphopentomutase | Alpha-D-Ribose 1-phosphate <=> Alpha-D-Ribose 5-phosphate | cytosol | 5.4.2, 5.4.2.2, 5.4.2.7 | WP_022975491.1 or WP_028475105.1 | -
Fructose-1-phosphate kinase | ATP + D-Fructose 1-phosphate => ADP + D-Fructose 1,6-bisphosphate + H+ | cytosol | 2.7.1.56 | WP_022978013.1 | -
Hexokinase (D-fructose:ATP) | ATP + D-Fructose => ADP + D-Fructose 6-phosphate + H+ | cytosol | 2.7.1.4 | WP_022978065.1 | -
B-galactosidase | H2O + Lactose => D-Galactose + D-Glucose | cytosol | 3.2.1.23 | WP_022976994.1 | -
Galactokinase | ATP + D-Galactose <=> ADP + Alpha-D-Galactose 1-phosphate + H+ | cytosol | 2.7.1.6 | - | -
UDPglucose--hexose-1-phosphate uridylyltransferase | Alpha-D-Galactose 1-phosphate + UDPglucose <=> D-Glucose 1-phosphate + UDPgalactose | cytosol | 2.7.7.12 | - | -
Phosphoglucomutase | D-Glucose 1-phosphate <=> D-Glucose 6-phosphate | cytosol | 5.4.2.5 | WP_028475105.1 | -
Alpha,alpha-trehalose-phosphate synthase (UDP-forming) | D-Glucose 6-phosphate + UDPglucose => H+ + Alpha,alpha'-Trehalose 6-phosphate + UDP | cytosol | 2.4.1.15 | WP_084711473.1 | -
Trehalose-phosphatase | H2O + Alpha,alpha'-Trehalose 6-phosphate => Phosphate + Trehalose | cytosol | 3.1.3.12 | WP_084711416.1 or WP_084711473.1 | -
Maltose trehalose isomerase | Trehalose <=> Maltose | cytosol | 5.4.99.16 | WP_022976425.1 or WP_022976426.1 | -
Amylomaltase (maltotriose) | Maltose + Maltotriose => D-Glucose + Maltotetraose | cytosol | 2.4.1.25 | WP_022977877.1 | -
Amylomaltase (maltotetraose) | Maltose + Maltotetraose => D-Glucose + Maltopentaose | cytosol | 2.4.1.25 | WP_022977877.1 | -
Amylomaltase (maltopentaose) | Maltose + Maltopentaose => D-Glucose + Maltohexaose | cytosol | 2.4.1.25 | WP_022977877.1 | -
Amylomaltase (maltohexaose) | Maltose + Maltohexaose => D-Glucose + Maltoheptaose | cytosol | 2.4.1.25 | WP_022977877.1 | -
Maltooligosyltrehalose synthase (maltoheptaose) | Maltoheptaose => Maltopentaosyltrehalose | cytosol | - | - | -
Maltooligosyltrehalose trehalohydrolase (maltopentaosyltrehalose) | H2O + Maltopentaosyltrehalose => Maltopentaose + Trehalose | cytosol | - | WP_022976429.1 | -
Maltooligosyltrehalose synthase (maltopentaose) | Maltopentaose => Maltotriosyltrehalose | cytosol | - | - | -
Maltooligosyltrehalose trehalohydrolase (maltotriosyltrehalose) | H2O + Maltotriosyltrehalose => Maltotriose + Trehalose | cytosol | - | WP_022976429.1 | -
Maltooligosyltrehalose synthase (maltohexaose) | Maltohexaose => Maltotetraosyltrehalose | cytosol | - | - | -
Maltooligosyltrehalose trehalohydrolase (maltotetraosyltrehalose) | H2O + Maltotetraosyltrehalose => Maltotetraose + Trehalose | cytosol | - | WP_022976429.1 | -
Maltooligosyltrehalose synthase (maltotetraose) | Maltotetraose => Maltosyltrehalose | cytosol | - | - | -
Maltooligosyltrehalose trehalohydrolase (maltosyltrehalose) | H2O + Maltosyltrehalose => Maltose + Trehalose | cytosol | - | WP_022976429.1 | -
UDPglucose 4-epimerase | UDPglucose <=> UDPgalactose | cytosol | 5.1.3.2 | WP_022975816.1 or WP_022975817.1 or WP_022976511.1 or WP_022976877.1 or WP_022977006.1 | -
B-galactosidase | H2O + Lactose => D-Galactose + D-Glucose | periplasm | 3.2.1.23 | WP_022976994.1 | -
Lactaldehyde dehydrogenase | H2O + L-Lactaldehyde + NAD+ => 2 H+ + L-Lactate + NADH | cytosol | 1.2.1.22 | WP_022975228.1 or WP_022975267.1 or WP_022975672.1 or WP_022976939.1 or WP_028475224.1 | -
Phenylacetate-CoA ligase | ATP + CoA + Phenylacetic acid => AMP + Phenylacetyl-CoA + Diphosphate | cytosol | 6.2.1.30 | WP_022978257.1 | -
Ring 1,2-phenylacetyl-CoA epoxidase (NADPH) | H+ + NADPH + O2 + Phenylacetyl-CoA => H2O + NADP+ + Ring 1,2-epoxyphenylacetyl-CoA | cytosol | - | - | -
Ring 1,2-epoxyphenylacetyl-CoA isomerase (oxepin-CoA forming) | Ring 1,2-epoxyphenylacetyl-CoA <=> 2-oxepin-2(3H)-ylideneacetyl-CoA | cytosol | - | WP_022978261.1 | -
Oxepin-CoA hydrolase/ 3-oxo-5,6-dehydrosuberyl-CoA semialdehyde dehydrogenase (NADP+) | 2-oxepin-2(3H)-ylideneacetyl-CoA + 2 H2O + NADP+ => 3-oxo-5,6-dehydrosuberyl-CoA + 2 H+ + NADPH | cytosol | - | WP_022978262.1 | -
3-oxo-5,6-dehydrosuberyl-CoA thiolase | 3-oxo-5,6-dehydrosuberyl-CoA + CoA => 2,3-dehydroadipyl-CoA + Acetyl-CoA | cytosol | 2.3.1.223 | - | -
2,3-dehydroadipyl-CoA hydratase | 2,3-dehydroadipyl-CoA + H2O <=> (3S)-3-Hydroxyadipyl-CoA | cytosol | 4.2.1.17 | WP_022974972.1 or WP_022977595.1 | -
3-hydroxyadipyl-CoA dehydrogenase (NAD+) | (3S)-3-Hydroxyadipyl-CoA + NAD+ <=> H+ + NADH + 3-Oxoadipyl-CoA | cytosol | 1.1.1.35 | - | -
Phosphoglycolate phosphatase | 2-Phosphoglycolate + H2O => Glycolate + Phosphate | cytosol | 3.1.3.18 | WP_022975083.1 or WP_022975248.1 or WP_022978536.1 or WP_033417095.1 | -
Glycolate oxidase | Glycolate + Ubiquinone-8 => Glyoxylate + Ubiquinol-8 | cytosol | - | (WP_022976092.1 and WP_022976093.1) or (WP_022976092.1 and WP_022976093.1 and WP_028475233.1) | -
Glycolate oxidase | Glycolate + Menaquinone 8 => Glyoxylate + Menaquinol 8 | cytosol | - | (WP_022976092.1 and WP_022976093.1) or (WP_022976092.1 and WP_022976093.1 and WP_028475233.1) | -
Glycolate oxidase | 2-Demethylmenaquinone 8 + Glycolate => 2-Demethylmenaquinol 8 + Glyoxylate | cytosol | - | (WP_022976092.1 and WP_022976093.1) or (WP_022976092.1 and WP_022976093.1 and WP_028475233.1) | -
Phosphomannomutase | D-Mannose 1-phosphate <=> D-Mannose 6-phosphate | cytosol | 5.4.2.8 | WP_022977841.1 or WP_028475105.1 | -
Phenylpropanoate Dioxygenase | H+ + NADH + O2 + Phenylpropanoate => Cis-3-(3-carboxyethyl)-3,5-cyclohexadiene-1,2-diol + NAD+ | cytosol | 1.14.12.19 | WP_022974988.1 and WP_022974989.1 and WP_022974990.1 and WP_022977569.1 | -
2,3-dihydroxyphenylpropionate dehydrogenase | Cis-3-(3-carboxyethyl)-3,5-cyclohexadiene-1,2-diol + NAD+ => 3-(2,3-Dihydroxyphenyl)propanoate + H+ + NADH | cytosol | 1.3.1.87 | WP_022974984.1 | -
Uridine hydrolase | H2O + Uridine => D-Ribose + Uracil | cytosol | 3.2.2.3 | WP_022977532.1 | -
3-methyl-2-oxobutanoate dehydrogenase (ferredoxin) | 3-Methyl-2-oxobutanoate + CoA + Ferredoxin (oxidized form 4:2) <=> CO2 + H+ + Isobutyryl-CoA + Ferredoxin (reduced form 4:2) | cytosol | - | - | -

Genes: WP_022976482.1, WP_022977356.1, WP_022977881.1, WP_022978652.1, WP_051144371.1, WP_022975490.1, WP_028475579.1, WP_022975267.1, WP_022978354.1, WP_022975228.1, WP_022976939.1, WP_022975912.1, WP_022977877.1, WP_022975604.1, WP_022978701.1, WP_033417507.1, WP_084711504.1, WP_084711602.1, WP_022977532.1, WP_022974972.1, WP_022977595.1, WP_022974984.1, WP_022978013.1, WP_022976337.1, WP_022976092.1, WP_022976093.1, WP_028475233.1, WP_022976687.1, WP_022978065.1, WP_022974991.1, WP_022976480.1, WP_022976847.1, WP_022976994.1, WP_022975672.1, WP_028475224.1, WP_022977423.1, WP_022977424.1, WP_022975889.1, WP_022975890.1, WP_022977425.1, WP_022976429.1, WP_022976425.1, WP_022976426.1, WP_022974934.1, WP_022976483.1, WP_022978262.1, WP_022978257.1, WP_022975083.1, WP_022975248.1, WP_022978536.1, WP_033417095.1, WP_028475105.1, WP_022977841.1, WP_022975491.1, WP_022974988.1, WP_022974989.1, WP_022974990.1, WP_022977569.1, WP_022978261.1, WP_084711416.1, WP_084711473.1, WP_022975816.1, WP_022975817.1, WP_022976511.1, WP_022976877.1, WP_022977006.1